One subsystem of GCA_900537995.1 (dienerlab/2026_strain_course), a genome-scale metabolic model of an organism or community that the file does not name: 6 reactions and 6 genes.

- Acetyl-CoA + L-Serine => CoA + O-Acetyl-L-serine in the cytosol. acetyl-CoA:L-serine O-acetyltransferase (EC 2.3.1.30), encoded by LR027880_1_3064.
- O-Acetyl-L-serine + H2S => Acetate + L-Cysteine in the cytosol. O3-acetyl-L-serine:hydrogen-sulfide 2-amino-2-carboxyethyltransferase (EC 2.5.1.47), encoded by LR027880_1_360.
- O-Acetyl-L-serine + H2S2O3 <=> H+ + Acetate + S-sulfocysteine in the cytosol. O3-Acetyl-L-serine acetate-lyase (adding hydrogen sulfide) (EC 2.5.1.47), encoded by LR027880_1_360.
- O-Acetyl-L-serine + Selenide <=> H+ + Acetate + L-Selenocysteine in the cytosol. cysteine synthase (Selenide) (EC 2.5.1.47), encoded by LR027880_1_360.
- O-Acetyl-L-serine + Selenide => H+ + Acetate + Selenocysteine in the cytosol. O3-Acetyl-L-serine acetate-lyase (adding hydrogen sulfide) (EC 2.5.1.47), encoded by LR027880_1_360.
- O-Acetyl-L-serine + H2S2O3 + trdrd => H+ + Acetate + L-Cysteine + Sulfite + trdox in the cytosol. O3-acetyl-L-serine:thiosulfate 2-amino-2-carboxyethyltransferase (reducing, L-cysteine-forming) (EC 2.5.1.49), encoded by LR027880_1_2646 or LR027880_1_299 or LR027880_1_3465 or LR027880_1_359 or LR027880_1_360.

Subsystem: L-cysteine biosynthesis I